A KEGG organism pathway
Organism: Rhodococcus sp. JS3073 (Prokaryotes > Bacteria > Actinomycetota > Rhodococcus)
Derived from the reference map by orthology, which does not show that the pathway is active here.
Only part of this genome's gene assignments is listed here.

[Reactions]
* Dolichyl phosphate D-mannose + [Protein]-L-serine => (Man)1 (Ser/Thr)1. Dolichyl phosphate D-mannose + [Protein]-L-serine <=> Dolichyl phosphate + G13027 (R07620, EC 2.4.1.109). Catalysed by dolichyl-phosphate-mannose-protein mannosyltransferase: OYT95_08310.

Name of this pathway: Mannose type O-glycan biosynthesis - Rhodococcus sp. JS3073
KEGG pathway rhjs00515
Class: Metabolism > Glycan biosynthesis and metabolism
